Pathway: Starch and sucrose metabolism - Sphingorhabdus sp. M41
KEGG pathway sphg00500
Organism: Sphingorhabdus sp. M41 (Prokaryotes > Bacteria > Alphaproteobacteria > Sphingorhabdus)
Genes are placed on KEGG's reference pathway by orthology. The organism may not use every step.
Class: Metabolism > Carbohydrate metabolism

Reactions:
  D-Glucose 1-phosphate => UDP-glucose. UTP + D-Glucose 1-phosphate <=> Diphosphate + UDP-glucose (R00289, EC 2.7.7.9). Catalysed by UTP--glucose-1-phosphate uridylyltransferase: AZE99_01765.
  D-Glucose 6-phosphate <=> D-Fructose 6-phosphate (R00771, EC 5.3.1.9). Catalysed by glucose-6-phosphate isomerase: AZE99_07690.
  Cellobiose => D-Glucose. Cellobiose + H2O <=> 2 D-Glucose (R00306, EC 3.2.1.21). Catalysed by beta-glucosidase: AZE99_01010.
  Cellodextrin => Cellobiose + D-Glucose. Cellodextrin + (n-2) H2O <=> (n-2) D-Glucose + Cellobiose (R02887, EC 3.2.1.21). Catalysed by beta-glucosidase: AZE99_01010.
  Sucrose <=> D-Fructose + D-Glucose 1-phosphate. Sucrose + Orthophosphate <=> D-Fructose + D-Glucose 1-phosphate (R00803, EC 2.4.1.7). Catalysed by sucrose phosphorylase: AZE99_07845.
  beta-D-Glucoside => D-Glucose. beta-D-Glucoside + H2O <=> D-Glucose + ROH (R03527, EC 3.2.1.21). Catalysed by beta-glucosidase: AZE99_01010.
